A KEGG organism pathway
Organism: Corynebacterium pseudotuberculosis CIP 52.97 (Prokaryotes > Bacteria > Actinomycetota > Corynebacterium)
Projected from a reference pathway through KEGG orthologs, so not all of it need apply to this organism.

Reaction sequence 1
Step 1: ADP => dADP. dADP + Thioredoxin disulfide + H2O <=> Thioredoxin + ADP (R02017, EC 1.17.4.1). Catalysed by ribonucleoside-diphosphate reductase alpha chain: nrdE (CPCIP5297_08655); ribonucleoside-diphosphate reductase beta chain: nrdF (CPCIP5297_08645), nrdF (CPCIP5297_08955).
Step 2: dADP <=> dATP. ATP + dADP <=> ADP + dATP (R01137, EC 2.7.4.6). Catalysed by nucleoside-diphosphate kinase: CPCIP5297_08110.
Step 3: New starting compound: GDP => dGDP. dGDP + Thioredoxin disulfide + H2O <=> GDP + Thioredoxin (R02019, EC 1.17.4.1). Catalysed by ribonucleoside-diphosphate reductase alpha chain: nrdE; ribonucleoside-diphosphate reductase beta chain: nrdF.
Step 4: dGDP <=> dGTP. ATP + dGDP <=> ADP + dGTP (R01857, EC 2.7.4.6). Catalysed by nucleoside-diphosphate kinase: CPCIP5297_08110.
Step 5: New starting compound: CDP => dCDP. dCDP + Thioredoxin disulfide + H2O <=> Thioredoxin + CDP (R02024, EC 1.17.4.1). Catalysed by ribonucleoside-diphosphate reductase alpha chain: nrdE; ribonucleoside-diphosphate reductase beta chain: nrdF.
Step 6: dCDP <=> dCTP. ATP + dCDP <=> ADP + dCTP (R02326, EC 2.7.4.6). Catalysed by nucleoside-diphosphate kinase: CPCIP5297_08110.
Step 7: New starting compound: UDP <=> dUDP. dUDP + Thioredoxin disulfide + H2O <=> Thioredoxin + UDP (R02018, EC 1.17.4.1). Catalysed by ribonucleoside-diphosphate reductase alpha chain: nrdE; ribonucleoside-diphosphate reductase beta chain: nrdF.
Step 8: dUDP <=> dUTP. ATP + dUDP <=> ADP + dUTP (R02331, EC 2.7.4.6). Catalysed by nucleoside-diphosphate kinase: CPCIP5297_08110.

Reaction sequence 2
Step 1: UDP <=> dUDP. Reaction R02018 (nrdE, nrdF), as in step 7 of reaction sequence 1.
Step 2: dUDP <=> dUTP. Reaction R02331 (CPCIP5297_08110), as in step 8 of reaction sequence 1.
Step 3: dUTP => dUMP. dUTP + H2O <=> dUMP + Diphosphate (R02100, EC 3.6.1.23). Catalysed by dUTP diphosphatase: CPCIP5297_06255.
Step 4: dUMP => dTMP. dUMP + 5,10-Methylenetetrahydrofolate <=> Dihydrofolate + dTMP (R02101, EC 2.1.1.45). Catalysed by thymidylate synthase: CPCIP5297_03330. Alternatively: 5,10-Methylenetetrahydrofolate + dUMP + NADPH + H+ <=> Tetrahydrofolate + dTMP + NADP+ (R06613, EC 2.1.1.148). Catalysed by thymidylate synthase (FAD): CPCIP5297_06570.
Step 5: dTMP => dTDP. ATP + dTMP <=> ADP + dTDP (R02094, EC 2.7.4.9). Catalysed by dTMP kinase: CPCIP5297_02735.
Step 6: dTDP <=> dTTP. ATP + dTDP <=> ADP + dTTP (R02093, EC 2.7.4.6). Catalysed by nucleoside-diphosphate kinase: CPCIP5297_08110.

Reaction sequence 3
Step 1: IMP => Xanthosine 5'-phosphate. IMP + NAD+ + H2O <=> Xanthosine 5'-phosphate + NADH + H+ (R01130, EC 1.1.1.205). Catalysed by IMP dehydrogenase: guaB (CPCIP5297_02295), CPCIP5297_02300.
Step 2: Xanthosine 5'-phosphate => GMP. ATP + Xanthosine 5'-phosphate + Ammonia <=> AMP + Diphosphate + GMP (R01230, EC 6.3.5.2). Catalysed by GMP synthase (glutamine-hydrolysing): guaA (CPCIP5297_02310), CPCIP5297_05610. Alternatively: ATP + Xanthosine 5'-phosphate + L-Glutamine + H2O <=> AMP + Diphosphate + GMP + L-Glutamate (R01231, EC 6.3.5.2). Catalysed by GMP synthase (glutamine-hydrolysing): guaA, CPCIP5297_05610.
Step 3: GMP <=> GDP. ATP + GMP <=> ADP + GDP (R00332, EC 2.7.4.8). Catalysed by guanylate kinase: CPCIP5297_05840.
Step 4: GDP <=> GTP. ATP + GDP <=> ADP + GTP (R00330, EC 2.7.4.6). Catalysed by nucleoside-diphosphate kinase: CPCIP5297_08110.

Reaction sequence 4
Step 1: IMP => N6-(1,2-Dicarboxyethyl)-AMP. GTP + IMP + L-Aspartate <=> GDP + Orthophosphate + N6-(1,2-Dicarboxyethyl)-AMP (R01135, EC 6.3.4.4). Catalysed by adenylosuccinate synthase: CPCIP5297_09575.
Step 2: N6-(1,2-Dicarboxyethyl)-AMP => AMP. N6-(1,2-Dicarboxyethyl)-AMP <=> Fumarate + AMP (R01083, EC 4.3.2.2). Catalysed by adenylosuccinate lyase: CPCIP5297_09000.
Step 3: AMP <=> ADP. ATP + AMP <=> 2 ADP (R00127, EC 2.7.4.3). Catalysed by adenylate kinase: CPCIP5297_02095.
Step 4: ADP <=> ATP. ATP + NDP <=> ADP + Nucleoside triphosphate (R00331, EC 2.7.4.6). Catalysed by nucleoside-diphosphate kinase: CPCIP5297_08110.

Reaction sequence 5 (genes listed for only part of it)
Step 1: AMP => IMP. Reaction R00181. No gene is listed for this step.
Step 2: IMP => Inosine. IMP + H2O <=> Inosine + Orthophosphate (R01126, EC 3.1.3.5). Catalysed by 5'-nucleotidase: CPCIP5297_07680.
Step 3: From the substrate of step 1: AMP => Adenosine. AMP + H2O <=> Adenosine + Orthophosphate (R00183, EC 3.1.3.5). Catalysed by 5'-nucleotidase: CPCIP5297_07680.
Step 4: Adenosine => Inosine. Adenosine + H2O <=> Inosine + Ammonia (R01560, EC 3.5.4.4). Catalysed by adenosine deaminase: CPCIP5297_02505; purine-nucleoside/S-methyl-5'-thioadenosine phosphorylase / adenosine deaminase: pgeF (CPCIP5297_07185).
Step 5: Inosine <=> Hypoxanthine. Inosine + Orthophosphate <=> Hypoxanthine + alpha-D-Ribose 1-phosphate (R01863, EC 2.4.2.1). Catalysed by purine-nucleoside phosphorylase: deoD (CPCIP5297_00925); purine-nucleoside/S-methyl-5'-thioadenosine phosphorylase / adenosine deaminase: pgeF.
Step 6: Hypoxanthine => Xanthine. Reaction R01768 or R01769. No gene is listed for this step.
Step 7: Xanthine => Urate. Reaction R02103 or R02107. No gene is listed for this step.

Reaction sequence 6 (genes listed for only part of it)
Step 1: UMP <=> UDP. ATP + UMP <=> ADP + UDP (R00158, EC 2.7.4.22). Catalysed by uridylate kinase: CPCIP5297_06780.
Step 2: UDP <=> UTP. ATP + UDP <=> ADP + UTP (R00156, EC 2.7.4.6). Catalysed by nucleoside-diphosphate kinase: CPCIP5297_08110.
Step 3: UTP => CTP. Reaction R00571 or R00573. No gene is listed for this step.
Step 4: CTP <=> CDP. ATP + CDP <=> ADP + CTP (R00570, EC 2.7.4.6). Catalysed by nucleoside-diphosphate kinase: CPCIP5297_08110.

Reaction sequence 7 (genes listed for only part of it)
Step 1: GMP => Guanosine. GMP + H2O <=> Guanosine + Orthophosphate (R01227, EC 3.1.3.5). Catalysed by 5'-nucleotidase: CPCIP5297_07680.
Step 2: Guanosine <=> Guanine. Guanosine + Orthophosphate <=> Guanine + alpha-D-Ribose 1-phosphate (R02147, EC 2.4.2.1). Catalysed by purine-nucleoside phosphorylase: deoD; purine-nucleoside/S-methyl-5'-thioadenosine phosphorylase / adenosine deaminase: pgeF.
Step 3: Guanine => Xanthine. Reaction R01676. No gene is listed for this step.
Step 4: Xanthine => Urate. Reaction R02103 or R02107. No gene is listed for this step.

Further reactions
* AMP => Adenine. AMP + H2O <=> Adenine + D-Ribose 5-phosphate (R00182, EC 3.2.2.4). Catalysed by AMP nucleosidase: amn (CPCIP5297_00380).
* Adenine <=> AMP. AMP + Diphosphate <=> Adenine + 5-Phospho-alpha-D-ribose 1-diphosphate (R00190, EC 2.4.2.7). Catalysed by adenine phosphoribosyltransferase: CPCIP5297_06055.
* Hypoxanthine => IMP. IMP + Diphosphate <=> Hypoxanthine + 5-Phospho-alpha-D-ribose 1-diphosphate (R01132, EC 2.4.2.8). Catalysed by hypoxanthine phosphoribosyltransferase: hpt (CPCIP5297_09300).
* GMP => IMP. IMP + Ammonia + NADP+ <=> GMP + NADPH + H+ (R01134, EC 1.7.1.7). Catalysed by GMP reductase: CPCIP5297_07535.
* dGTP => Deoxyguanosine. dGTP + H2O <=> Deoxyguanosine + Triphosphate (R01856, EC 3.1.5.1). Catalysed by dGTPase: CPCIP5297_07740.
* dGMP => Deoxyguanosine. dGMP + H2O <=> Deoxyguanosine + Orthophosphate (R01968, EC 3.1.3.5). Catalysed by 5'-nucleotidase: CPCIP5297_07680.
* Deoxyguanosine <=> Guanine. Deoxyguanosine + Orthophosphate <=> Guanine + 2-Deoxy-D-ribose 1-phosphate (R01969, EC 2.4.2.1). Catalysed by purine-nucleoside phosphorylase: deoD.
* Guanine => GMP. GMP + Diphosphate <=> Guanine + 5-Phospho-alpha-D-ribose 1-diphosphate (R01229, EC 2.4.2.8). Catalysed by hypoxanthine phosphoribosyltransferase: hpt.
* dGMP <=> dGDP. ATP + dGMP <=> ADP + dGDP (R02090, EC 2.7.4.8). Catalysed by guanylate kinase: CPCIP5297_05840.
* Uracil => UMP. UMP + Diphosphate <=> Uracil + 5-Phospho-alpha-D-ribose 1-diphosphate (R00966, EC 2.4.2.9). Catalysed by uracil phosphoribosyltransferase: CPCIP5297_02525; pyrimidine operon attenuation protein / uracil phosphoribosyltransferase: pyrR (CPCIP5297_05880).
* UMP => Uridine. UMP + H2O <=> Uridine + Orthophosphate (R00963, EC 3.1.3.5). Catalysed by 5'-nucleotidase: CPCIP5297_07680.
* Uridine => Uracil. Uridine + H2O <=> Uracil + D-Ribose (R01080, EC 3.2.2.3). Catalysed by inosine/uridine nucleosidase: CPCIP5297_09205.
* CMP => Cytidine. CMP + H2O <=> Cytidine + Orthophosphate (R00511, EC 3.1.3.5). Catalysed by 5'-nucleotidase: CPCIP5297_07680.
* CMP <=> CDP. ATP + CMP <=> ADP + CDP (R00512, EC 2.7.4.25). Catalysed by CMP/dCMP kinase: CPCIP5297_05115.
* Cytidine => Uridine. Cytidine + H2O <=> Uridine + Ammonia (R01878, EC 3.5.4.5). Catalysed by cytidine deaminase: CPCIP5297_10285.
* dUMP => dUDP. ATP + dUMP <=> ADP + dUDP (R02098, EC 2.7.4.9). Catalysed by dTMP kinase: CPCIP5297_02735.
* dUMP => Deoxyuridine. dUMP + H2O <=> Deoxyuridine + Orthophosphate (R02102, EC 3.1.3.5). Catalysed by 5'-nucleotidase: CPCIP5297_07680.
* dCMP => Deoxycytidine. dCMP + H2O <=> Deoxycytidine + Orthophosphate (R01664, EC 3.1.3.5). Catalysed by 5'-nucleotidase: CPCIP5297_07680.
* dCMP <=> dCDP. ATP + dCMP <=> ADP + dCDP (R01665, EC 2.7.4.25). Catalysed by CMP/dCMP kinase: CPCIP5297_05115.
* Deoxycytidine => Deoxyuridine. Deoxycytidine + H2O <=> Deoxyuridine + Ammonia (R02485, EC 3.5.4.5). Catalysed by cytidine deaminase: CPCIP5297_10285.
* dCTP => dUTP. dCTP + H2O <=> dUTP + Ammonia (R02325, EC 3.5.4.13). Catalysed by dCTP deaminase: CPCIP5297_09985.
* dTMP => Thymidine. dTMP + H2O <=> Thymidine + Orthophosphate (R01569, EC 3.1.3.5). Catalysed by 5'-nucleotidase: CPCIP5297_07680.
* Thymidine <=> Thymine. Thymidine + Orthophosphate <=> Thymine + 2-Deoxy-D-ribose 1-phosphate (R01570, EC 2.4.2.4). Catalysed by thymidine phosphorylase: CPCIP5297_10290.
* dTTP => dTMP. dTTP + H2O <=> dTMP + Diphosphate (R11323, EC 3.6.1.-). Catalysed by nucleoside triphosphate pyrophosphatase: CPCIP5297_02590.
* Inosine => Hypoxanthine. Inosine + H2O <=> Hypoxanthine + D-Ribose (R01770, EC 3.2.2.2). Catalysed by inosine/uridine nucleosidase: CPCIP5297_09205.
* Adenosine <=> Adenine. Adenosine + Orthophosphate <=> Adenine + alpha-D-Ribose 1-phosphate (R01561, EC 2.4.2.1). Catalysed by purine-nucleoside phosphorylase: deoD; purine-nucleoside/S-methyl-5'-thioadenosine phosphorylase / adenosine deaminase: pgeF.
* Xanthine => Xanthosine 5'-phosphate. Xanthosine 5'-phosphate + Diphosphate <=> Xanthine + 5-Phospho-alpha-D-ribose 1-diphosphate (R02142, EC 2.4.2.8). Catalysed by hypoxanthine phosphoribosyltransferase: hpt.
* Xanthosine 5'-phosphate => Xanthosine. Xanthosine 5'-phosphate + H2O <=> Xanthosine + Orthophosphate (R02719, EC 3.1.3.5). Catalysed by 5'-nucleotidase: CPCIP5297_07680.
* Xanthosine <=> Xanthine. Xanthosine + Orthophosphate <=> Xanthine + alpha-D-Ribose 1-phosphate (R02297, EC 2.4.2.1). Catalysed by purine-nucleoside phosphorylase: deoD.
* ATP => dATP. ATP + Formate <=> dATP + CO2 + H2O (R11634, EC 1.1.98.6). Catalysed by ribonucleoside-triphosphate reductase (formate): CPCIP5297_01765.
* GTP => dGTP. GTP + Formate <=> dGTP + CO2 + H2O (R11633, EC 1.1.98.6). Catalysed by ribonucleoside-triphosphate reductase (formate): CPCIP5297_01765.
* UTP => UMP. UTP + H2O <=> UMP + Diphosphate (R00662, EC 3.6.1.-). Catalysed by nucleoside triphosphate pyrophosphatase: CPCIP5297_02590.
* UTP => dUTP. UTP + Formate <=> dUTP + CO2 + H2O (R11635, EC 1.1.98.6). Catalysed by ribonucleoside-triphosphate reductase (formate): CPCIP5297_01765.
* CTP => CMP. CTP + H2O <=> CMP + Diphosphate (R00515, EC 3.6.1.-). Catalysed by nucleoside triphosphate pyrophosphatase: CPCIP5297_02590.
* CTP => dCTP. CTP + Formate <=> dCTP + CO2 + H2O (R11636, EC 1.1.98.6). Catalysed by ribonucleoside-triphosphate reductase (formate): CPCIP5297_01765.
* XTP => Xanthosine 5'-phosphate. XTP + H2O <=> Xanthosine 5'-phosphate + Diphosphate (R02720, EC 3.6.1.66). Catalysed by XTP/dITP diphosphohydrolase: rdgB (CPCIP5297_08470).
* dIDP <=> dITP. ATP + dIDP <=> ADP + dITP (R03530, EC 2.7.4.6). Catalysed by nucleoside-diphosphate kinase: CPCIP5297_08110.
* dITP => 2'-Deoxyinosine 5'-phosphate. dITP + H2O <=> 2'-Deoxyinosine 5'-phosphate + Diphosphate (R03531, EC 3.6.1.66). Catalysed by XTP/dITP diphosphohydrolase: rdgB.
* 2'-Deoxyinosine 5'-phosphate => Deoxyinosine. 2'-Deoxyinosine 5'-phosphate + H2O <=> Deoxyinosine + Orthophosphate (R12958, EC 3.1.3.5). Catalysed by 5'-nucleotidase: CPCIP5297_07680.
* Deoxyinosine <=> Hypoxanthine. Deoxyinosine + Orthophosphate <=> Hypoxanthine + 2-Deoxy-D-ribose 1-phosphate (R02748, EC 2.4.2.1). Catalysed by purine-nucleoside phosphorylase: deoD.
* IDP <=> ITP. ATP + IDP <=> ADP + ITP (R00722, EC 2.7.4.6). Catalysed by nucleoside-diphosphate kinase: CPCIP5297_08110.
* dAMP <=> dADP. ATP + dAMP <=> ADP + dADP (R01547, EC 2.7.4.3). Catalysed by adenylate kinase: CPCIP5297_02095.
* dAMP => Deoxyadenosine. dAMP + H2O <=> Deoxyadenosine + Orthophosphate (R02088, EC 3.1.3.5). Catalysed by 5'-nucleotidase: CPCIP5297_07680.
* Deoxyadenosine => Deoxyinosine. Deoxyadenosine + H2O <=> Deoxyinosine + Ammonia (R02556, EC 3.5.4.4). Catalysed by adenosine deaminase: CPCIP5297_02505.
* Deoxyadenosine <=> Adenine. Deoxyadenosine + Orthophosphate <=> Adenine + 2-Deoxy-D-ribose 1-phosphate (R02557, EC 2.4.2.1). Catalysed by purine-nucleoside phosphorylase: deoD.

The pathway described above: Nucleotide metabolism - Corynebacterium pseudotuberculosis CIP 52.97
KEGG pathway coi01232
Class: Pathway map

Modules complete in this genome
* Adenine ribonucleotide biosynthesis, IMP => ADP,ATP (M00049)
* Guanine ribonucleotide biosynthesis, IMP => GDP,GTP (M00050)
* Deoxyribonucleotide biosynthesis, ADP/GDP/CDP/UDP => dATP/dGTP/dCTP/dUTP (M00053)
* Pyrimidine deoxyribonucleotide biosynthesis, UDP => dTTP (M00938)
